A KEGG organism pathway
Organism: Staphylococcus aureus 502A (Prokaryotes > Bacteria > Bacilli > Staphylococcus)
The steps and any description are KEGG's general ones. This genome's genes are matched to them by orthology.

## Reactions
* 1,2-Diacyl-sn-glycerol => Phosphatidate. ATP + 1,2-Diacyl-sn-glycerol <=> ADP + Phosphatidate (R02240, EC 2.7.1.107). Catalysed by diacylglycerol kinase (ATP): CH52_09435.
* Phosphatidylcholine => Choline phosphate + 1,2-Diacyl-sn-glycerol. Phosphatidylcholine + H2O <=> 1,2-Diacyl-sn-glycerol + Choline phosphate (R01312, EC 3.1.4.3). Catalysed by phospholipase C: CH52_08880.
* sn-Glycerol 3-phosphate <=> Glycerone phosphate. sn-Glycerol 3-phosphate + NAD+ <=> Glycerone phosphate + NADH + H+ (R00842, EC 1.1.1.94). Catalysed by glycerol-3-phosphate dehydrogenase (NAD(P)+): CH52_11705.
* 1-Acyl-sn-glycerol 3-phosphate => Phosphatidate. Phosphatidate + CoA <=> 1-Acyl-sn-glycerol 3-phosphate + Acyl-CoA (R02241, EC 2.3.1.51). Catalysed by 1-acyl-sn-glycerol-3-phosphate acyltransferase: CH52_10475.
* sn-Glycerol 3-phosphate <=> Glycerone phosphate. sn-Glycerol 3-phosphate + NADP+ <=> Glycerone phosphate + NADPH + H+ (R00844, EC 1.1.1.94). Catalysed by glycerol-3-phosphate dehydrogenase (NAD(P)+): CH52_11705.
* sn-Glycerol 3-phosphate <=> Glycerone phosphate. sn-Glycerol 3-phosphate + FAD <=> Glycerone phosphate + FADH2 (R00848, EC 1.1.5.3). Catalysed by glycerol-3-phosphate dehydrogenase: CH52_12585.
* sn-Glycerol 3-phosphate => CDP-glycerol. CTP + sn-Glycerol 3-phosphate <=> Diphosphate + CDP-glycerol (R00856, EC 2.7.7.39). Catalysed by glycerol-3-phosphate cytidylyltransferase: CH52_02555.
* sn-Glycerol 3-phosphate => 1-Acyl-sn-glycerol 3-phosphate. Acyl phosphate + sn-Glycerol 3-phosphate <=> 1-Acyl-sn-glycerol 3-phosphate + Orthophosphate (R12241, EC 2.3.1.275). Catalysed by acyl phosphate:glycerol-3-phosphate acyltransferase: CH52_12300.
* Phosphatidylethanolamine => Ethanolamine phosphate + 1,2-Diacyl-sn-glycerol. Phosphatidylethanolamine + H2O <=> 1,2-Diacyl-sn-glycerol + Ethanolamine phosphate (R02052, EC 3.1.4.3). Catalysed by phospholipase C: CH52_08880.
* Phosphatidylglycerol => 1,2-Diacyl-sn-glycerol + 1,2-Diacyl-sn-glycerol. Phosphatidylglycerol + H2O <=> 1,2-Diacyl-sn-glycerol + sn-Glycerol 3-phosphate (R02027, EC 3.1.4.3). Catalysed by phospholipase C: CH52_08880.

The pathway described above: Glycerophospholipid metabolism - Staphylococcus aureus 502A
KEGG pathway saud00564
Class: Metabolism > Lipid metabolism
